Cardiolipin Biosynthesis CL(i-13:0/i-17:0/i-19:0/a-17:0) (SMP0058745, PW059671)

Organism: Homo sapiens
Category: Disease

Description
Cardiolipin (CL) is an important component of the inner mitochondrial membrane where it constitutes about 20% of the total lipid composition. It is essential for the optimal function of numerous enzymes that are involved in mitochondrial energy metabolism. (Wikipedia) Cardiolipin biosynthesis occurs mainly in the mitochondria, but there also exists an alternative synthesis route for CDP-diacylglycerol that takes place in the endoplasmic reticulum. This second route may supplement this pathway. All membrane-localized enzymes are coloured dark green in the image. First, dihydroxyacetone phosphate (or glycerone phosphate) from glycolysis is used by the cytosolic enzyme glycerol-3-phosphate dehydrogenase [NAD(+)] to synthesize sn-glycerol 3-phosphate. Second, the mitochondrial outer membrane enzyme glycerol-3-phosphate acyltransferase esterifies an acyl-group to the sn-1 position of sn-glycerol 3-phosphate to form 1-acyl-sn-glycerol 3-phosphate (lysophosphatidic acid or LPA). Third, the enzyme 1-acyl-sn-glycerol-3-phosphate acyltransferase converts LPA into phosphatidic acid (PA or 1,2-diacyl-sn-glycerol 3-phosphate) by esterifying an acyl-group to the sn-2 position of the glycerol backbone. PA is then transferred to the inner mitochondrial membrane to continue cardiolipin synthesis. Fourth, magnesium-dependent phosphatidate cytidylyltransferase catalyzes the conversion of PA into CDP-diacylglycerol. Fifth, CDP-diacylglycerol--glycerol-3-phosphate 3-phosphatidyltransferase synthesizes phosphatidylglycerophosphate (PGP). Sixth, phosphatidylglycerophosphatase and protein-tyrosine phosphatase dephosphorylates PGP to form phosphatidylglycerol (PG). Last, cardiolipin synthase catalyzes the synthesis of cardiolipin by transferring a phosphatidyl group from a second CDP-diacylglycerol to PG. It requires a divalent metal cation cofactor. Newly synthesized cardiolipins undergo remodeling, a process carried out by the enzyme tafazzin. A mutated tafazzin gene disrupts this post-synthetic remodeling and causes Barth syndrome (BTHS), an X-linked human disease (PMID: 16973164). BTHS patients seem to lack acyl specificity and consequently, many potential cardiolipin species can exist (PMID: 16226238).

Reactions
1. NADH + Dihydroxyacetone phosphate + Hydrogen Ion => NAD + Glycerol 3-phosphate; enzyme: Glycerol-3-phosphate dehydrogenase [NAD(+)], cytoplasmic (GPD1)
2. Isotridecanoyl-CoA + Glycerol 3-phosphate => Coenzyme A + LPA(i-13:0/0:0); enzyme: Glycerol-3-phosphate acyltransferase 1, mitochondrial (GPAM)
3. LPA(i-13:0/0:0) + Isoheptadecanoyl-CoA => Coenzyme A + PA(i-13:0/i-17:0); enzyme: 1-acyl-sn-glycerol-3-phosphate acyltransferase epsilon (AGPAT5)
4. Cytidine triphosphate + PA(i-13:0/i-17:0) => CDP-DG(i-13:0/i-17:0) + Pyrophosphate; enzyme: Phosphatidate cytidylyltransferase 2 (CDS2); EC 2.7.7.41
5. CDP-DG(i-13:0/i-17:0) + Glycerol 3-phosphate => Cytidine monophosphate + PGP(i-13:0/i-17:0); enzyme: CDP-diacylglycerol--glycerol-3-phosphate 3-phosphatidyltransferase, mitochondrial (PGS1); EC 2.7.8.5
6. Water + PGP(i-13:0/i-17:0) => PG(i-13:0/i-17:0) + Phosphate; enzyme: Phosphatidylglycerophosphatase and protein-tyrosine phosphatase 1 (PTPMT1)
7. PG(i-13:0/i-17:0) + CDP-DG(i-19:0/a-17:0) => Cytidine monophosphate + CL(i-13:0/i-17:0/i-19:0/a-17:0); enzyme: Cardiolipin synthase (CRLS1)

Linked pathways
Glycolysis via Dihydroxyacetone phosphate

Proteins
Phosphatidate cytidylyltransferase 2 (CDS2, O95674); Cardiolipin synthase (CRLS1, Q9UJA2); CDP-diacylglycerol--glycerol-3-phosphate 3-phosphatidyltransferase, mitochondrial (PGS1, Q32NB8); Glycerol-3-phosphate acyltransferase 1, mitochondrial (GPAM, Q9HCL2); Glycerol-3-phosphate dehydrogenase [NAD(+)], cytoplasmic (GPD1, P21695); Phosphatidylglycerophosphatase and protein-tyrosine phosphatase 1 (PTPMT1, Q8WUK0); 1-acyl-sn-glycerol-3-phosphate acyltransferase epsilon (AGPAT5, Q9NUQ2)

Metabolites
CDP-DG(i-13:0/i-17:0); CDP-DG(i-19:0/a-17:0); CL(i-13:0/i-17:0/i-19:0/a-17:0); Coenzyme A; Cytidine monophosphate; Cytidine triphosphate; Dihydroxyacetone phosphate; Glycerol 3-phosphate; Hydrogen Ion; Isoheptadecanoyl-CoA; Isotridecanoyl-CoA; LPA(i-13:0/0:0); NAD; NADH; PA(i-13:0/i-17:0); PG(i-13:0/i-17:0); PGP(i-13:0/i-17:0); Phosphate; Pyrophosphate; Water

References
PMID 16678169, PMID 21173190, PMID 22409430, PMID 18238778, PMID 16460752, PMID 24549054, PMID 7772607, PMID 14702039, PMID 17974005